AGORA2 Lactobacillus rhamnosus HN001, a genome-scale metabolic model of Lactobacillus rhamnosus HN001: subsystems with one or two reactions
Reactions are grouped by the subsystem they have in other AGORA2 strains.

Benzoate degradation
1. 4-oxalocrotonate tautomerase, EC 5.3.2.6
   2-Hydroxymuconate <=> 4-Oxalocrotonate  (cytoplasm)
   Genes: LRH_RS06020 or WP_005685917.1
2. 4-carboxymuconolactone decarboxylase, EC 4.1.1.44
   2-Carboxy-2,5-dihydro-5-oxofuran-2-acetate + H+ => 5-Oxo-4,5-dihydrofuran-2-acetate + CO2  (cytoplasm)
   Genes: WP_005684845.1 or LRH_RS10170 or LRH_RS10165 or LRH_RS07005 or WP_005687368.1

Xylene degradation
1. 2-Methylbenzyl alcohol: NAD+ Oxidoreductase
   2-Methylbenzyl alcohol + NAD+ <=> 2-Methylbenzaldehyde + H+ + NADH  (cytoplasm)
   Genes: EL173_RS13780

Methane metabolism
1. 6-phospho-3-hexuloisomerase, EC 5.3.1.27
   D-arabino-6-Phospho-hex-3-ulose <=> D-Fructose 6-phosphate  (cytoplasm)
   Genes: WP_005685341.1

Atrazine degradation
1. biuret amidohydrolase
   Biuret + H2O <=> Allophanate + Ammonium  (cytoplasm)
   Genes: def or LRH_RS07140
2. Biuret amidohydrolase
   Biuret + H2O + H+ <=> CO2 + Ammonium + Urea  (cytoplasm)
   Genes: def or LRH_RS07140

C5-branched dibasic acid metabolism
1. (3S)-citryl-CoA oxaloacetate-lyase (acetyl-CoA-forming)
   (3S)-Citryl-CoA <=> Acetyl-CoA + H+ + Oxaloacetate  (cytoplasm)
   Genes: WP_005684430.1
2. methyloxaloacetate carboxy-lyase (2-oxobutanoate-forming)
   2-Oxobutanoate + CO2 <=> H+ + Methyloxaloacetate  (cytoplasm)
   Genes: WP_005685903.1 or LRH_RS06050

Steroid metabolism
1. 11-Deoxycorticosterone ketol-isomerase
   11-deoxycorticosterone <=> 20-Hydroxy-3-oxopregn-4-en-21-al  (cytoplasm)
   Genes: WP_005686568.1 or LRH_RS04405

Nucleotide sugar metabolism
1. Glucose-1-Phosphate Thymidylyltransferase, EC 2.7.7.24
   dTTP + D-Glucose 1-phosphate + H+ => dTDP-glucose(2-) + Diphosphate  (cytoplasm)
   Genes: WP_005688274.1 or LRH_RS00225
2. ATP:D-ribose-5-phosphate 1-phosphotransferase
   ATP + alpha-D-Ribose 5-phosphate <=> ADP + H+ + D-Ribose 1,5-bisphosphate  (cytoplasm)
   Genes: LRH_RS09890 or WP_005684919.1

tRNA Charging
1. glutamyl-tRNA reductase, EC 1.2.1.70
   L-Glutamyl-tRNA(Glu) + H+ + NADPH => L-Glutamate 1-semialdehyde + NADP+ + tRNA (Glu)  (cytoplasm)
2. Glutamyl-tRNA synthetase, EC 6.1.1.17
   ATP + L-glutamate + tRNA (Glu) => AMP + L-Glutamyl-tRNA(Glu) + Diphosphate  (cytoplasm)
   Genes: LRH_RS05510

Geraniol degradation
1. geranial:NAD+ oxidoreductase
   H2O + NAD+ + trans-Citral <=> Geranic acid + 2 H+ + NADH  (cytoplasm)
   Genes: WP_005687023.1 or LRH_RS03380

Glycosphingolipid metabolism
1. Beta-Galactosidase, EC 3.2.1.23
   gibberellin A1(1-) + H2O => GA2 + D-Galactose  (cytoplasm)
   Genes: WP_005687612.1 or LRH_RS01960

Bile acid synthesis
1. Propanoyl Coenzyme A C-Acyltransferase cytosolic
   3a,7a-Dihydroxy-5b-24-oxocholestanoyl-CoA + CoA => chenodeoxycholoyl coenzyme a + Propanoyl-CoA  (cytoplasm)
   Genes: LRH_RS01020
2. Alcohol Dehydrogenase Bile Acid Biosynthesis
   NAD+ + 5beta-cholestane-3alpha,7alpha,26-triol <=> H+ + NADH + 3alpha,7alpha-dihydroxy-5beta-cholestan-26-al  (cytoplasm)
   Genes: WP_005687935.1 or WP_005685712.1 or LRH_RS07590 or LRH_RS04370 or WP_048516626.1

Biosynthesis of siderophore group nonribosomal peptides
1. isochorismatase, EC 3.3.2.1
   H2O + Isochorismate => 2,3-Dihydro-2,3-dihydroxybenzoate + Pyruvate  (cytoplasm)
   Genes: WP_005684952.1

Lipopolysaccharide biosynthesis
1. 3-deoxy-manno-octulosonate cytidylyltransferase, EC 2.7.7.38
   CTP + 3-Deoxy-D-manno-2-octulosonate => CMP-3-deoxy-D-manno-octulosonate + Diphosphate  (cytoplasm)
   Genes: WP_005684321.1 or LRH_RS12220
2. dTDP-4-dehydrorhamnose reductase, reversible, EC 1.1.1.133
   dTDP-4-dehydro-6-deoxy-L-mannose(2-) + H+ + NADPH <=> dTDP-L-rhamnose + NADP+  (cytoplasm)
   Genes: LRH_RS00205 or LRH_RS00205

Histone phosphorylation
1. [Protein]-L-serine epimerase
   Protein serine <=> [Protein]-D-serine  (cytoplasm)
   Genes: LRH_RS07470 or WP_005685534.1
2. ATP:protein-L-histidine N(pi)-phosphotransferase
   ATP + Protein histidine => ADP + H+ + Protein N-pros-phosphohistidine  (cytoplasm)
   Genes: WP_005713164.1 or LRH_RS00840 or WP_005688033.1 or LRH_RS10720

Limonene and pinene degradation
1. cis-2-Methyl-5-isopropylhexa-2,5-dienal dehydrogenase
   cis-2-Methyl-5-isopropylhexa-2,5-dienal + H2O + NAD+ <=> cis-2-Methyl-5-isopropylhexa-2,5-dienoic acid + 2 H+ + NADH  (cytoplasm)
   Genes: LRH_RS03380 or WP_005687023.1
2. trans-2-Methyl-5-isopropylhexa-2,5-dienal dehydrogenase
   H2O + NAD+ + trans-2-Methyl-5-isopropylhexa-2,5-dienal <=> 2 H+ + NADH + trans-2-Methyl-5-isopropylhexa-2,5-dienoic acid  (cytoplasm)
   Genes: WP_005687023.1 or LRH_RS03380

Primary amine metabolism
1. N-Methyl-2-oxoglutaramate methylamidohydrolase
   H2O + N-Methyl-2-oxoglutaramate <=> 2-Oxoglutarate + methylammonium  (cytoplasm)
   Genes: WP_005686189.1

Unassigned
1. Oxaloacetate Decarboxylase, EC 1.1.1.38, 1.1.1.40, 4.1.1.-, 4.1.1.3
   H+ + Oxaloacetate => CO2 + Pyruvate  (cytoplasm)
   Genes: LRH_RS05735 or LRH_RS05775 or LRH_RS05770 or LRH_RS06050 or WP_005685903.1
2. ATP:(R)-Glycerate 3-Phosphotransferase Ec:2.7.1.31
   ATP + D-glycerate => 3-Phospho-D-glycerate + ADP + H+  (cytoplasm)
   Genes: LRH_RS12650 or WP_005684209.1

Cyanoamino acid metabolism
1. (Z)-phenylacetaldehyde-oxime hydro-lyase
   (Z)-Phenylacetaldehyde oxime <=> Benzyl cyanide + H2O  (cytoplasm)
   Genes: LRH_RS04230 or WP_005686633.1

Oxidative phosphorylation
1. Inorganic Diphosphatase, EC 3.6.1.1
   H2O + Diphosphate => H+ + 2 phosphate  (cytoplasm)
   Genes: WP_005687522.1 or LRH_RS02145

Lipoate metabolism
1. RE1944, EC 2.3.1.65
   ATP + Lipoate <=> lipoyl-AMP(1-) + Diphosphate  (cytoplasm)
   Genes: LRH_RS06140

Carbon fixation in photosynthetic organisms
1. Sedoheptulose 1,7-bisphosphate 1-phosphohydrolase
   H2O + Sedoheptulose 1,7-bisphosphate => phosphate + Sedoheptulose 7-phosphate  (cytoplasm)
   Genes: LRH_RS10130 or WP_005684856.1

Taurine and hypotaurine metabolism
1. L-arginine:taurine amidinotransferase
   L-arginine + Taurine <=> Ornithine + Taurocyamine  (cytoplasm)
   Genes: WP_005687742.1 or LRH_RS01560

ROS detoxification
1. hydrogen peroxide reductase (thioredoxin), EC 1.11.1.7
   Hydrogen peroxide + Reduced thioredoxin => 2 H2O + Oxidized thioredoxin  (cytoplasm)
   Genes: LRH_RS00345 or LRH_RS07505

CoA catabolism
1. ATP:Pantothenate 4-Phosphotransferase, EC 2.7.1.33
   N-[(R)-pantothenoyl]-L-cysteinate + ATP <=> N-((R)-4-Phosphopantothenoyl)-L-cysteine + ADP + H+  (cytoplasm)
   Genes: LRH_RS02655